C_beijerinckii_791 (DriesClose/Validation-PaRMMoSaHN): methyl ketone biosynthesis (engineered)
Organism: an organism or community that the file does not name
41 reactions and 6 genes.

reaction | equation | compartment | EC | gene rule | PMID
rxn01451_c0: (S)-3-Hydroxybutanoyl-CoA:NAD+ oxidoreductase | NAD + (S)-3-Hydroxybutyryl-CoA ⇌ H+ + NADH + Acetoacetyl-CoA | cytosol | 1.1.1.35 | HFBJIN_01740 or HFBJIN_19555 | -
rxn02181_c0: 3-Hydroxypropionyl-CoA hydro-lyase | 3-Hydroxypropanoyl-CoA ⇌ H2O + Acrylyl-CoA | cytosol | 4.2.1.116 | HFBJIN_01720 or HFBJIN_10555 or HFBJIN_23100 | -
rxn02888_c0: 3-Hydroxyisopentyl-CoA hydro-lyase | 3-Hydroxyisovaleryl-CoA ⇌ H2O + H+ + Dimethylacryloyl-CoA | cytosol | 4.2.1.17 | HFBJIN_01720 or HFBJIN_10555 or HFBJIN_23100 | -
rxn02911_c0: (S)-3-Hydroxydodecanoyl-CoA hydro-lyase | (S)-3-Hydroxydodecanoyl-CoA ⇌ H2O + (2E)-Dodecenoyl-CoA | cytosol | 4.2.1.74 | HFBJIN_01720 or HFBJIN_10555 or HFBJIN_23100 | -
rxn02934_c0: (2S,3S)-3-Hydroxy-2-methylbutanoyl-CoA hydro-liase | 2-methyl-3-hydroxy-butyryl-CoA ⇌ H2O + Tiglyl-CoA | cytosol | 4.2.1.17 | HFBJIN_01720 or HFBJIN_10555 or HFBJIN_23100 | -
rxn13450_c0: Enoyl-CoA-hydratase-1 | H2O + H+ + Tiglyl-CoA ⇌ 3-Hydroxy-2-methyl-butyryl-CoA | cytosol | 4.2.1.17 | HFBJIN_01720 or HFBJIN_10555 or HFBJIN_23100 | -
rxn02949_c0: (S)-3-Hydroxyisobutyryl-CoA hydro-lyase | H2O + Methacrylyl-CoA ⇌ (S)-3-Hydroxyisobutyryl-CoA | cytosol | 4.2.1.17 | HFBJIN_01720 or HFBJIN_10555 or HFBJIN_23100 | -
rxn03239_c0: (S)-3-Hydroxyhexadecanoyl-CoA:NAD+ oxidoreductase | NAD + (S)-3-Hydroxyhexadecanoyl-CoA ⇌ H+ + NADH + 3-Oxopalmitoyl-CoA | cytosol | 1.1.1.35 | HFBJIN_01740 or HFBJIN_05825 or HFBJIN_19555 | -
rxn03240_c0: (S)-3-Hydroxyhexadecanoyl-CoA hydro-lyase | (S)-3-Hydroxyhexadecanoyl-CoA ⇌ H2O + (2E)-Hexadecenoyl-CoA | cytosol | 4.2.1.74 | HFBJIN_01720 or HFBJIN_10555 or HFBJIN_23100 | -
rxn03242_c0: (S)-3-Hydroxydodecanoyl-CoA:NAD+ oxidoreductase | NAD + (S)-3-Hydroxydodecanoyl-CoA ⇌ H+ + NADH + 3-Oxododecanoyl-CoA | cytosol | 1.1.1.35 | HFBJIN_01740 or HFBJIN_05825 or HFBJIN_19555 | -
rxn03244_c0: (S)-Hydroxydecanoyl-CoA:NAD+ oxidoreductase | NAD + (S)-Hydroxydecanoyl-CoA ⇌ H+ + NADH + 3-Oxodecanoyl-CoA | cytosol | 1.1.1.35 | HFBJIN_01740 or HFBJIN_05825 or HFBJIN_19555 | -
rxn03245_c0: (S)-Hydroxydecanoyl-CoA hydro-lyase | (S)-Hydroxydecanoyl-CoA ⇌ H2O + (2E)-Decenoyl-CoA | cytosol | 4.2.1.74 | HFBJIN_01720 or HFBJIN_10555 or HFBJIN_23100 | -
rxn03246_c0: (S)-Hydroxyoctanoyl-CoA:NAD+ oxidoreductase | NAD + (S)-Hydroxyoctanoyl-CoA ⇌ H+ + NADH + 3-Oxooctanoyl-CoA | cytosol | 1.1.1.35 | HFBJIN_01740 or HFBJIN_05825 or HFBJIN_19555 | -
rxn03247_c0: (S)-Hydroxyoctanoyl-CoA hydro-lyase | (S)-Hydroxyoctanoyl-CoA ⇌ H2O + (2E)-Octenoyl-CoA | cytosol | 4.2.1.74 | HFBJIN_01720 or HFBJIN_10555 or HFBJIN_23100 | -
rxn03249_c0: (S)-Hydroxyhexanoyl-CoA:NAD+ oxidoreductase | NAD + (S)-Hydroxyhexanoyl-CoA ⇌ H+ + NADH + 3-Oxohexanoyl-CoA | cytosol | 1.1.1.35 | HFBJIN_01740 or HFBJIN_05825 or HFBJIN_19555 | -
rxn03250_c0: (S)-Hydroxyhexanoyl-CoA hydro-lyase | (S)-Hydroxyhexanoyl-CoA ⇌ H2O + (2E)-Hexenoyl-CoA | cytosol | 4.2.1.74 | HFBJIN_01720 or HFBJIN_10555 or HFBJIN_23100 | -
rxn03287_c0: 3alpha,7alpha,24-trihydroxy-5beta-cholestanoyl-CoA:NAD+ oxidoreductase | NAD + 3alpha,7alpha,24-Trihydroxy-5beta-cholestanoyl-CoA ⇌ H+ + NADH + 3alpha,7alpha-Dihydroxy-5beta-24-oxocholestanoyl-CoA | cytosol | 1.1.1.35 | HFBJIN_01740 or HFBJIN_19555 | -
rxn03289_c0: 3alpha,7alpha,12alpha,24-tetrahydroxy-5beta-cholestanoyl-CoA:NAD+ oxidoreductase | NAD + 3alpha,7alpha,12alpha,24-Tetrahydroxy-5beta-cholestanoyl-CoA ⇌ H+ + NADH + 3alpha,7alpha,12alpha-Trihydroxy-5beta-24-oxocholestanoyl-CoA | cytosol | 1.1.1.35 | HFBJIN_01740 or HFBJIN_19555 | -
rxn15495_c0: 3alpha,7alpha,12alpha,24-tetrahydroxy-5beta-cholestanoyl-CoA:NAD+ oxidoreductase | NAD + (24R,25R)-3alpha,7alpha,12alpha,24-Tetrahydroxy-5beta-cholestan-26- oyl-CoA ⇌ H+ + NADH + 3alpha,7alpha,12alpha-Trihydroxy-5beta-24-oxocholestanoyl-CoA | cytosol | 1.1.1.35 | HFBJIN_01740 or HFBJIN_19555 | -
rxn03860_c0: (3S)-3-Hydroxyacyl-CoA:NAD+ oxidoreductase | NAD + (Hydroxymethylphenyl)succinyl-CoA ⇌ H+ + NADH + Benzoylsuccinyl-CoA | cytosol | 1.1.1.35 | HFBJIN_01740 or HFBJIN_19555 | -
rxn04274_c0: cis-2-Methyl-5-isopropylhexa-2,5-dienoyl-CoA hydro-lyase | H2O + cis-2-Methyl-5-isopropylhexa-2,5-dienoyl-CoA ⇌ 3-Hydroxy-2,6-dimethyl-5-methylene-heptanoyl-CoA | cytosol | 4.2.1.17 | HFBJIN_01720 or HFBJIN_10555 or HFBJIN_23100 | -
rxn04275_c0: trans-2-Methyl-5-isopropylhexa-2,5-dienoyl-CoA hydro-lyase | H2O + trans-2-Methyl-5-isopropylhexa-2,5-dienoyl-CoA ⇌ 3-Hydroxy-2,6-dimethyl-5-methylene-heptanoyl-CoA | cytosol | 4.2.1.17 | HFBJIN_01720 or HFBJIN_10555 or HFBJIN_23100 | -
rxn04750_c0: (S)-3-hydroxyacyl-CoA:NAD+ oxidoreductase | H+ + NADH + 3-Oxoadipyl-CoA → NAD + (3S)-3-Hydroxyadipyl-CoA | cytosol | 1.1.1.35 | HFBJIN_01740 or HFBJIN_19555 | -
rxn04751_c0: (3S)-3-hydroxyacyl-CoA hydro-lyase | H2O + 5-Carboxy-2-pentenoyl-CoA ⇌ H+ + (3S)-3-Hydroxyadipyl-CoA | cytosol | 4.2.1.17 | HFBJIN_01720 or HFBJIN_10555 or HFBJIN_23100 | -
rxn06037_c0: (3S)-3-Hydroxyacyl-CoA:NAD+ oxidoreductase | NAD + (S)-3-Hydroxyacyl-CoA ⇌ H+ + NADH + 3-Oxoacyl-CoA | cytosol | 1.1.1.35 | HFBJIN_01740 or HFBJIN_05825 or HFBJIN_19555 | -
rxn06216_c0: (3S)-3-Hydroxyacyl-CoA hydro-lyase | (S)-3-Hydroxyacyl-CoA ⇌ H2O + trans-2-Enoyl-CoA | cytosol | 4.2.1.74 | HFBJIN_01720 or HFBJIN_10555 or HFBJIN_23100 | -
rxn06347_c0: (3R)-3-Hydroxyacyl-CoA hydro-lyase | (R)-3-Hydroxyacyl-CoA ⇌ H2O + cis-2,3-Dehydroacyl-CoA | cytosol | 4.2.1.17 | HFBJIN_01720 or HFBJIN_10555 or HFBJIN_23100 | -
rxn06777_c0: (S)-3-Hydroxytetradecanoyl-CoA:NAD+ oxidoreductase | H+ + NADH + 3-Oxotetradecanoyl-CoA → NAD + (S)-3-Hydroxytetradecanoyl-CoA | cytosol | 1.1.1.35 | HFBJIN_01740 or HFBJIN_05825 or HFBJIN_19555 | -
rxn03241_c0: (S)-3-Hydroxytetradecanoyl-CoA hydro-lyase | (S)-3-Hydroxytetradecanoyl-CoA ⇌ H2O + (2E)-Tetradecenoyl-CoA | cytosol | 4.2.1.74 | HFBJIN_01720 or HFBJIN_10555 or HFBJIN_23100 | -
rxn07679_c0: rxn07679 | 3-Hydroxy-OPC8-CoA ⇌ H2O + trans-2-Enoyl-OPC8-CoA | cytosol | 4.2.1.74 | HFBJIN_01720 or HFBJIN_10555 or HFBJIN_23100 | -
rxn07680_c0: rxn07680 | NAD + 3-Hydroxy-OPC8-CoA ⇌ H+ + NADH + 3-Oxo-OPC8-CoA | cytosol | 1.1.1.35 | HFBJIN_01740 or HFBJIN_05825 or HFBJIN_19555 | -
rxn07683_c0: rxn07683 | 3-Hydroxy-OPC6-CoA ⇌ H2O + trans-2-Enoyl-OPC6-CoA | cytosol | 4.2.1.74 | HFBJIN_01720 or HFBJIN_10555 or HFBJIN_23100 | -
rxn07684_c0: rxn07684 | NAD + 3-Hydroxy-OPC6-CoA ⇌ H+ + NADH + 3-Oxo-OPC6-CoA | cytosol | 1.1.1.35 | HFBJIN_01740 or HFBJIN_05825 or HFBJIN_19555 | -
rxn07687_c0: rxn07687 | 3-Hydroxy-OPC4-CoA ⇌ H2O + trans-2-Enoyl-OPC4-CoA | cytosol | 4.2.1.74 | HFBJIN_01720 or HFBJIN_10555 or HFBJIN_23100 | -
rxn07688_c0: rxn07688 | NAD + 3-Hydroxy-OPC4-CoA ⇌ H+ + NADH + 3-Oxo-OPC4-CoA | cytosol | 1.1.1.35 | HFBJIN_01740 or HFBJIN_05825 or HFBJIN_19555 | -
rxn07882_c0: 3-hydroxy-5-methylhex-4-enoyl-CoA hydro-lyase | H2O + (2E)-5-Methylhexa-2,4-dienoyl-CoA ⇌ 3-Hydroxy-5-methylhex-4-enoyl-CoA | cytosol | 4.2.1.17 | HFBJIN_01720 or HFBJIN_10555 or HFBJIN_23100 | -
rxn07883_c0: 3-hydroxy-5-methylhex-4-enoyl-CoA:NAD+ oxidoreductase | NAD + 3-Hydroxy-5-methylhex-4-enoyl-CoA ⇌ H+ + NADH + 5-Methyl-3-oxo-4-hexenoyl-CoA | cytosol | 1.1.1.35 | HFBJIN_01740 or HFBJIN_19555 | -
rxn08413_c0: 3-hydroxyacyl-CoA dehydratase (3-hydroxyoctadecanoyl-CoA) | (S)-3-Hydroxyoctadecanoyl-CoA ⇌ H2O + (2E)-Octadecenoyl-CoA | cytosol | 4.2.1.17 | HFBJIN_01720 or HFBJIN_10555 or HFBJIN_23100 | -
rxn08700_c0: 3-hydroxyacyl-CoA dehydrogenase (3-oxooctadecanoyl-CoA) | NAD + (S)-3-Hydroxyoctadecanoyl-CoA → H+ + NADH + 3-Oxostearoyl-CoA | cytosol | 1.1.1.35 | HFBJIN_01740 or HFBJIN_19555 | -
rxn11152_c0: Enoyl-CoA hydratase | H2O + H+ + Methacrylyl-CoA ⇌ 3-Hydroxyisobutyryl-CoA | cytosol | 4.2.1.17 | HFBJIN_01720 or HFBJIN_10555 or HFBJIN_23100 | -
rxn15510_c0: 3-Hydroxy-2-methylpropanoate:NAD+ oxidoreductase | NAD + (2R)-3-hydroxy-2-methylpropanoate ⇌ H+ + NADH + (2S)-2-methyl-3-oxopropanoate | cytosol | 1.1.1.35 | HFBJIN_01740 or HFBJIN_19555 | -

Genes: HFBJIN_01740, HFBJIN_19555, HFBJIN_01720, HFBJIN_10555, HFBJIN_23100, HFBJIN_05825